SRR9206426.asm1 (Gibbons-Lab/2021_microbiome_course_data): TCA cycle
Organism: an organism or community that the file does not name
5 reactions and 9 genes.
The model file names no subsystems; reactions are grouped by the subsystem or pathway that their identifiers have in BiGG, VMH, KEGG or MetaCyc, so a group may be only a fragment of its pathway.

reaction | equation | compartment | EC | gene rule | PMID
FRD5 | Fumarate + Menaquinol 6 => Menaquinone 6 + Succinate | cytosol | 1.3.99.1 | - | -
2-oxoglutarate synthase (rev) | 2-Oxoglutarate + CoA + Oxidized ferredoxin => H+ + CO2 + Reduced ferredoxin + Succinyl-CoA | cytosol | 1.2.7.3 | k141_43_261 and k141_43_262 | -
Pyruvate carboxylase | ATP + Bicarbonate + Pyruvate => ADP + H+ + Oxaloacetate + Phosphate | cytosol | 6.4.1.1 | k141_11_199 or k141_38_10 or k141_38_11 or k141_42_27 or (k141_38_10 and k141_42_27) | -
Pyruvate dehydrogenase (dihydrolipoamide dehydrogenase) reversible | Dihydrolipoamide + NAD+ => H+ + Lipoamide + NADH | cytosol | 1.8.1.4 | k141_43_85 or k141_44_153 or k141_49_276 | -
Oxoglutarate dehydrogenase (lipoamide) | 2-Oxoglutarate + H+ + Lipoamide <=> CO2 + S Succinyldihydrolipoamide | cytosol | 1.2.4.2 | - | -